Valine, leucine, and isoleucine metabolism in Lactobacillus parabuchneri FAM21731
Subsystem of EMBL GEMs Lactobacillus parabuchneri FAM21731, a genome-scale metabolic model of Lactobacillus parabuchneri FAM21731. It holds 9 reactions and 6 genes.
The model file names no subsystems; reactions are grouped by the subsystem or pathway that their identifiers have in BiGG, VMH, KEGG or MetaCyc, so a group may be only a fragment of its pathway.

- H+ + 2 Pyruvate => (S)-2-Acetolactate + CO2 in the cytosol. Acetolactate synthase (EC 2.2.1.6), no gene assigned.
- 2-Oxoglutarate + L-Isoleucine <=> (S)-3-Methyl-2-oxopentanoate + L-Glutamate in the cytosol. Isoleucine transaminase (EC 2.6.1.42), encoded by ILQ00_RS01035 or ILQ00_RS01030.
- 2-Oxoglutarate + L-Leucine <=> 4-Methyl-2-oxopentanoate + L-Glutamate in the cytosol. Leucine transaminase (EC 2.6.1.67), encoded by ILQ00_RS01035 or ILQ00_RS01030.
- 2-Oxoglutarate + L-Valine <=> 3-Methyl-2-oxobutanoate + L-Glutamate in the cytosol. Valine transaminase (EC 2.6.1.6), encoded by ILQ00_RS01035 or ILQ00_RS01030.
- 3-Methyl-2-oxobutanoate + Acetyl-CoA + H2O => 3-Carboxy-3-hydroxy-4-methylpentanoate + Coenzyme A + H+ in the cytosol. 2-isopropylmalate synthase (EC 2.3.3.13), encoded by ILQ00_RS05305.
- 2-Isopropylmaleate + H2O <=> 3-Carboxy-3-hydroxy-4-methylpentanoate in the cytosol. 2-isopropylmalate hydratase (EC 4.2.1.33), encoded by leuC and leuD.
- 3-Carboxy-2-hydroxy-4-methylpentanoate + Nicotinamide adenine dinucleotide => 3-Carboxy-4-methyl-2-oxopentanoate + H+ + Nicotinamide adenine dinucleotide - reduced in the cytosol. 3-isopropylmalate dehydrogenase (EC 1.1.1.85), encoded by leuB.
- 3-Carboxy-4-methyl-2-oxopentanoate + H+ => 4-Methyl-2-oxopentanoate + CO2 in the cytosol. 2-Oxo-4-methyl-3-carboxypentanoate decarboxylation (EC 1.1.1.85), encoded by leuB (can also be spontaneous).
- 3-Carboxy-2-hydroxy-4-methylpentanoate <=> 2-Isopropylmaleate + H2O in the cytosol. 3-isopropylmalate dehydratase (EC 4.2.1.33), encoded by leuC and leuD.

Genes: ILQ00_RS01035, ILQ00_RS01030, leuB, leuC, leuD, ILQ00_RS05305